One subsystem of BbigeminaBOND (maureencarey/paradigm), a genome-scale metabolic model of an organism or community that the file does not name: 4 reactions and 1 gene.
The model file names no subsystems; reactions are grouped by the subsystem or pathway that their identifiers have in BiGG, VMH, KEGG or MetaCyc, so a group may be only a fragment of its pathway.

1. 3-Methyl-2-oxobutanoate:lipoamide oxidoreductase(decarboxylating and acceptor-2-methylpropanoylating), EC 1.2.4.4
   3-Methyl-2-oxobutanoate + H+ + Lipoamide -> S-(2-Methylpropanoyl)-dihydrolipoamide + CO2  (cytosol)
   Genes: BBBOND_0105560-t26_1-p1

2. 2-aceto-2-hydroxybutanoate synthase, EC 2.2.1.6
   2-Oxobutanoate + H+ + Pyruvate -> (S)-2-Aceto-2-hydroxybutanoate + CO2  (cytosol)

3. Ketol-acid reductoisomerase (2-Acetolactate), EC 1.1.1.86
   (S)-2-Aceto-2-hydroxybutanoate + H+ + NADPH -> (R)-2,3-Dihydroxy-3-methylpentanoate + NADP+  (cytosol)

4. Dihydroxy-acid dehydratase (2,3-dihydroxy-3-methylpentanoate), EC 4.2.1.9
   (R)-2,3-Dihydroxy-3-methylpentanoate -> (S)-3-Methyl-2-oxopentanoate + H2O  (cytosol)

Subsystem: Valine, leucine, and isoleucine metabolism